Lactobacillus rapi DSM 19907 = JCM 15042 (Tjmoutinho/Lactobacillus): Amino sugar and nucleotide sugar metabolism
Organism: Lentilactobacillus rapi DSM 19907 = JCM 15042
12 reactions and 11 genes.
The model file names no subsystems; reactions are grouped by the subsystem or pathway that their identifiers have in BiGG, VMH, KEGG or MetaCyc, so a group may be only a fragment of its pathway.

- CDPparatose ⇌ CDPtyvelose in the cytosol. CDP-3,6-dideoxy-D-glucose 2-epimerase (EC 5.1.3.10), encoded by 1423795_._5_._peg_._2211.
- N-Acetyl-D-glucosamine 6-phosphate ⇌ N-Acetyl-D-glucosamine1-phosphate in the cytosol. N-Acetyl-D-glucosamine 1-phosphate 1,6-phosphomutase (EC 5.4.2.3), encoded by 1423795_._5_._peg_._775.
- UTP + N-Acetyl-D-glucosamine1-phosphate ⇌ PPi + UDP-N-acetylglucosamine in the cytosol. UTP:N-acetyl-alpha-D-glucosamine-1-phosphate uridylyltransferase (EC 2.7.7.23), encoded by 1423795_._5_._peg_._1538 and 1423795_._5_._peg_._1538.
- H2O + UDP-N-acetylglucosamine → UDP + N-Acetyl-D-mannosamine in the cytosol. UDP-N-acetyl-D-glucosamine 2-epimerase (EC 3.2.1.183, 5.1.3.14), encoded by 1423795_._5_._peg_._2211.
- UDP-N-acetylglucosamine ⇌ UDP-N-acetyl-D-galactosamine in the cytosol. UDP-N-acetyl-D-glucosamine 4-epimerase (EC 5.1.3.2, 5.1.3.7), encoded by 1423795_._5_._peg_._1899 or 1423795_._5_._peg_._2333.
- UDP-N-acetylglucosamine ⇌ UDP-N-acetyl-D-mannosamine in the cytosol. UDP-N-acetyl-D-glucosamine 2-epimerase (EC 5.1.3.14), encoded by 1423795_._5_._peg_._2211.
- UDP-N-acetylglucosamine + Phosphoenolpyruvate ⇌ Phosphate + UDP-N-acetylglucosamine enolpyruvate in the cytosol. Phosphoenolpyruvate:UDP-N-acetyl-D-glucosamine 1-carboxyvinyl-transferase (EC 2.5.1.7), encoded by 1423795_._5_._peg_._1547 or 1423795_._5_._peg_._585.
- NADP + UDP-MurNAc ⇌ NADPH + H+ + UDP-N-acetylglucosamine enolpyruvate in the cytosol. UDP-N-acetylmuramate:NADP+ oxidoreductase (EC 1.1.1.158, 1.3.1.98), encoded by 1423795_._5_._peg_._2251.
- UDP-glucose ⇌ H2O + UDP-4-oxo-6-deoxy-D-glucose in the cytosol. UDP-glucose 4,6-hydro-lyase (UDP-4-dehydro-6-deoxy-D-glucose-forming) (EC 4.2.1.76), encoded by 1423795_._5_._peg_._994.
- Acetyl-CoA + D-Glucosamine1-phosphate → CoA + H+ + N-Acetyl-D-glucosamine1-phosphate in the cytosol. Acetyl-CoA:D-glucosamine-1-phosphate N-acetyltransferase (EC 2.3.1.157), encoded by 1423795_._5_._peg_._1538 and 1423795_._5_._peg_._1538.
- ATP + D-Galacturonate ⇌ ADP + H+ + D-Galacturonate 1-phosphate in the cytosol. ATP:D-galacturonate 1-phosphotransferase (EC 2.7.1.44), encoded by 1423795_._5_._peg_._269.
- D-Glucosamine1-phosphate ⇌ D-Glucosamine phosphate in the cytosol. D-Glucosamine 1-phosphate 1,6-phosphomutase (EC 5.4.2.10), encoded by 1423795_._5_._peg_._2246.